lipid IVA biosynthesis (P. gingivalis) in an organism or community that the file does not name
Subsystem of ccme_p (ZOROLOLO/Chroococcidiopsis_GEM), a genome-scale metabolic model of an organism or community that the file does not name. It holds 4 reactions and 4 genes.

reaction | equation | compartment | EC | gene rule | PMID
(R)-3-Hydroxytetradecanoly-[acyl-carrier-protein]:UDP-N-acetyl-glucosamine 3-O-(3-hydroxytetradecanoyl)transferase | UDP-N-acetylglucosamine + HMA => UDP-3-O-(beta-hydroxymyristoyl)-N-acetylglucosamine + ACP | cytosol | 2.3.1.129 | NZ_CP083761_1_484 | -
UDP-3-O-[(3R)-3-hydroxymyristoyl]-N-acetylglucosamine amidohydrolase | H2O + UDP-3-O-(beta-hydroxymyristoyl)-N-acetylglucosamine <=> Acetate + UDP-3-O-(beta-hydroxymyristoyl)-D-glucosamine | cytosol | 3.5.1.108 | NZ_CP083761_1_486 | -
(3R)-3-hydroxymyristoyl-[acyl-carrier protein]:UDP-3-O-[(3R)-3-hydroxymyristoyl]-alpha-D-glucosamine N-acetyltransferase | UDP-3-O-(beta-hydroxymyristoyl)-D-glucosamine + HMA => H+ + UDP-2,3-bis(3-hydroxytetradecanoyl)glucosamine + ACP | cytosol | 2.3.1.191 | NZ_CP083761_1_4208 | -
UDP-2,3-bis(3-hydroxytetradecanoyl)glucosamine:2,3-bis-(3-hydroxytetradecanoyl)-alpha-D-glucosaminyl-1-phosphate 2,3-bis(3-hydroxytetradecanoyl)-glucosaminyltransferase | UDP-2,3-bis(3-hydroxytetradecanoyl)glucosamine + Lipid X <=> UDP + Lipid A disaccharide | cytosol | 2.4.1.182 | NZ_CP083761_1_483 | -

Genes: NZ_CP083761_1_486, NZ_CP083761_1_483, NZ_CP083761_1_4208, NZ_CP083761_1_484